One subsystem of AGORA2 Escherichia coli 2867750, a genome-scale metabolic model of Escherichia coli 2867750, version 2.01: 6 reactions and 15 genes.

reaction | equation | compartment | EC | gene rule | PMID
GTP:alpha-D-glucose-1-phosphate guanylyltransferase | D-Glucose 1-phosphate + GTP + H+ => GDP-glucose + Diphosphate | cytosol | - | WP_000011596.1 or EC2867750_RS04985 | -
CDP-3,6-dideoxy-D-glucose 2-epimerase | CDP-3,6-dideoxy-D-glucose <=> CDP-3,6-dideoxy-D-mannose | cytosol | - | WP_000866670.1 or EC2867750_RS22025 | -
ADP:glucose-1-phosphate adenylyltransferase | ADP + D-Glucose 1-phosphate + H+ <=> ADP alpha-D-glucoside(2-) + phosphate | cytosol | - | WP_001090347.1 | -
Glucose-1-Phosphate Thymidylyltransferase | dTTP + D-Glucose 1-phosphate + H+ => dTDP-glucose(2-) + Diphosphate | cytosol | 2.7.7.24 | EC2867750_RS12080 or EC2867750_RS22040 or WP_000676083.1 or EC2867750_RS01875 | -
DTDPglucose 4, 6-Dehydratase | dTDP-glucose(2-) => dTDP-4-dehydro-6-deoxy-alpha-D-glucose(2-) + H2O | cytosol | 4.2.1.46 | WP_001226604.1 or EC2867750_RS22035 or EC2867750_RS12085 or WP_000699447.1 | -
ATP:D-ribose-5-phosphate 1-phosphotransferase | ATP + alpha-D-Ribose 5-phosphate <=> ADP + H+ + D-Ribose 1,5-bisphosphate | cytosol | - | WP_000068079.1 or EC2867750_RS06780 | -

Subsystem: Nucleotide sugar metabolism